# Cardiolipin Biosynthesis CL(14:1(11Z)/18:1(9Z)/14:1(11Z)/18:1(11Z)) (SMP0009438, PW010296)

Organism: Saccharomyces cerevisiae
Category: Metabolite Pathway / Metabolic

## Reactions
1. Hydrogen Ion + Glycerone phosphate + NADPH => NADP + Glycerol 3-phosphate
2. (2E)-Hexadecenoyl-CoA + Glycerol 3-phosphate => Coenzyme A + 1-palmitoylglycerol 3-phosphate; catalysed by Glycerol-3-phosphate O-acyltransferase (GPT2, SCT1)
3. Palmityl-CoA + 1-palmitoylglycerol 3-phosphate => Coenzyme A + PA(14:1(11Z)/18:1(9Z)); catalysed by oleoyl-CoA: lysophosphatidate acyltransferase (LOA1, ALE1, TGL4, SLC1, TGL5)
4. Transport: PA(14:1(11Z)/18:1(9Z)) [Endoplasmic Reticulum] => PA(14:1(11Z)/18:1(9Z)) [Mitochondrial Outer Membrane]; transporter: ERMES COMPLEX (MMM1, MDM12, MDM10, MDM34)
5. Transport: PA(14:1(11Z)/18:1(9Z)) [Mitochondrial Outer Membrane] => PA(14:1(11Z)/18:1(9Z)) [Inner Membrane]; transporter: Ups1/Mdm35p heterodimer (UPS1, MDM35)
6. Cytidine triphosphate + Hydrogen Ion + PA(14:1(11Z)/18:1(9Z)) => Pyrophosphate + CDP-DG(14:1(11Z)/18:1(9Z)); catalysed by Phosphatidate cytidylyltransferase (CDS1, TAM41); EC 2.7.7.41
7. CDP-DG(14:1(11Z)/18:1(9Z)) + Glycerol 3-phosphate => Cytidine monophosphate + Hydrogen Ion + PGP(14:1(11Z)/18:1(9Z)); catalysed by CDP-diacylglycerol--glycerol-3-phosphate 3-phosphatidyltransferase (PGS1); EC 2.7.8.5
8. Water + PGP(14:1(11Z)/18:1(9Z)) => PG(14:1(11Z)/18:1(9Z)) + Phosphate; catalysed by Phosphatidylglycerophosphatase GEP4, mitochondrial (GEP4); EC 3.1.3.27
9. PG(14:1(11Z)/18:1(9Z)) + CDP-DG(14:1(11Z)/18:1(11Z)) => Cytidine monophosphate + CL(14:1(11Z)/18:1(9Z)/14:1(11Z)/18:1(11Z)) + Hydrogen Ion; catalysed by Cardiolipin synthase (CMP-forming) (CRD1); EC 2.7.8.41
10. CL(14:1(11Z)/18:1(9Z)/14:1(11Z)/18:1(11Z)) => CL(14:1(11Z)/18:1(9Z)/14:1(11Z)/18:1(11Z)) (the change is not specified)
11. CL(14:1(11Z)/18:1(9Z)/14:1(11Z)/18:1(11Z)) => 1-MLCL(0:0/16:0/16:0/16:0); catalysed by lipase Cldp1 (CENPK1137D_3078)
12. 1-MLCL(0:0/16:0/16:0/16:0) => 2-MLCL(16:0/16:0/16:0/0:0)
13. 2-MLCL(16:0/16:0/16:0/0:0) => 2-MLCL(16:0/16:0/16:0/0:0) (the change is not specified)
14. 2-MLCL(16:0/16:0/16:0/0:0) => CL(14:1(11Z)/18:1(9Z)/14:1(11Z)/18:1(11Z)); catalysed by transacylase Taz1p (CENPK1137D_1833)

## Proteins
Glycerol-3-phosphate O-acyltransferase 2 (GPT2, P36148); Glycerol-3-phosphate O-acyltransferase 1 (SCT1, P32784); acyl-CoA:lyso-phospholipid acyltransferase (ALE1, Q08548); Probable 1-acyl-sn-glycerol-3-phosphate acyltransferase (SLC1, P33333); Lipase 4 (TGL4, P36165); Lysophosphatidic acid:oleoyl-CoA acyltransferase 1 (LOA1, Q06508); Lipase 5 (TGL5, Q12043); CDP-diacylglycerol--glycerol-3-phosphate 3-phosphatidyltransferase (PGS1, P25578); Phosphatidate cytidylyltransferase, mitochondrial (TAM41, P53230); Phosphatidylglycerophosphatase GEP4, mitochondrial (GEP4, P38812); Protein UPS1, mitochondrial (UPS1, Q05776); Mitochondrial distribution and morphology protein 34 (MDM34, P53083); Phosphatidate cytidylyltransferase (CDS1, P38221); Mitochondrial distribution and morphology protein 35 (MDM35, O60200); Maintenance of mitochondrial morphology protein 1 (MMM1, P41800); Mitochondrial distribution and morphology protein 10 (MDM10, P18409); Mitochondrial distribution and morphology protein 12 (MDM12, Q92328); Cardiolipin synthase (CMP-forming) (CRD1, Q07560); lipase Cldp1 (CENPK1137D_3078, N1P9W4); transacylase Taz1p (CENPK1137D_1833, N1NWI7)

## Metabolites
(2E)-Hexadecenoyl-CoA; 1-MLCL(0:0/16:0/16:0/16:0); 1-palmitoylglycerol 3-phosphate; 2-MLCL(16:0/16:0/16:0/0:0); CDP-DG(14:1(11Z)/18:1(11Z)); CDP-DG(14:1(11Z)/18:1(9Z)); CL(14:1(11Z)/18:1(9Z)/14:1(11Z)/18:1(11Z)); Coenzyme A; Cytidine monophosphate; Cytidine triphosphate; Glycerol 3-phosphate; Glycerone phosphate; Hydrogen Ion; NADP; NADPH; PA(14:1(11Z)/18:1(9Z)); PG(14:1(11Z)/18:1(9Z)); PGP(14:1(11Z)/18:1(9Z)); Palmityl-CoA; Phosphate; Pyrophosphate; Water

## Summary
The biosynthesis of cardiolipin (CL) begins in the endoplasmic reticulum. Glycerone phosphate interacts with an NADPH resulting in the release of NADP and glycerol 3-phosphate. Glycerol 3-phosphate reacts with glycerol-3-phosphate O-acyltransferase resulting in the release of 1-acyl-sn-glycerol 3-phosphate (lysophosphatidic acid or LysoPA). The resulting compound reacts with an acyl-CoA via lysophosphatidate acyltransferase, resulting in the release of a phosphatidic acid (PA or 1,2-diacyl-sn-glycerol 3-phosphate). Phosphatidic acid is transported to the mitochondrial outer membrane. Once in, it gets transported into the mitochondrial inner membrane. The phosphatidic acid reacts with cytidine triphosphate through a phosphatidate cytidyltransferase resulting in the release of a CDP-diacylglycerol (CDP-DG). The resulting compound reacts with a glycerol 3-phosphate through a CDP-diacylglycerol-glycerol-3-phosphate 3-phosphatidyltransferase resulting in the release of cytidine monophosphate and phosphatidylglycerophosphate (PGP). PGP reacts with phosphatidylglycerophosphatase GEP4 resulting in the release of phosphatidylglycerol (PG). PG reacts with a CDP-DG through a cardiolipin synthase resulting in the release of CL and cytidine monophosphate. Cardiolipin remodelling begins with the removal of an acyl chain to form 1-monolysocardiolipin (1-MLCL) via the lipase Cld1p. This is followed by the enzyme Taz1p transferring an acyl chain from a phospholipid (e.g. phosphatidylcholine) to reform cardiolipin.

## References
PMID 8196651, PMID 7961476, PMID 15210723, PMID 7476212, PMID 8789261, PMID 9169874, PMID 11544256, PMID 8196765, PMID 24374639, PMID 7608137, PMID 1332308, PMID 8972579, PMID 8203164